One subsystem of Caulo (uditakankananonononono/mega27-02-virtual-cell), a genome-scale metabolic model of an organism or community that the file does not name: 15 reactions and 26 genes.
The model file names no subsystems; reactions are grouped by the subsystem or pathway that their identifiers have in BiGG, VMH, KEGG or MetaCyc, so a group may be only a fragment of its pathway.

1. 3-sulfino-alanine transaminase (irreversible), EC 2.6.1.1
   3-Sulfino-L-alanine + 2-Oxoglutarate + H+ <-> 3-Sulfinopyruvate + L-Glutamate  (cytosol)

2. Alanyl aminopeptidase (cys-gly), EC 3.4.11.1, 3.4.11.2, 3.4.11.23, 3.4.13.-, 3.4.13.18
   Cys Gly + H2O -> L-Cysteine + Glycine  (cytosol)
   Genes: CCNA_01028 or CCNA_01763 or CCNA_02566 or CCNA_03032 or (CCNA_02281 and CCNA_02759 and CCNA_03032)

3. Cysteine Desulfhydrase, EC 4.4.1.1, 4.4.1.28, 4.4.1.8
   L-Cysteine + H2O -> Hydrogen sulfide + Ammonium + Pyruvate  (cytosol)
   Genes: CCNA_01491 or CCNA_02112

4. Cysteine synthase, EC 2.5.1.47, 2.5.1.65
   O-Acetyl-L-serine + Hydrogen sulfide -> Acetate + L-Cysteine + H+  (cytosol)
   Genes: CCNA_01493 or CCNA_03740

5. Cysteine transaminase, EC 2.6.1.1, 2.6.1.3
   2-Oxoglutarate + L-Cysteine -> L-Glutamate + Mercaptopyruvate  (cytosol)
   Genes: CCNA_01603

6. 3-mercaptopyruvate sulfurtransferase, EC 2.8.1.2
   Hydrogen cyanide + Mercaptopyruvate -> H+ + Pyruvate + Thiocyanate  (cytosol)
   Genes: CCNA_01492

7. ASPA2
   3-Sulfino-L-alanine + 2-Oxoglutarate + H+ -> 3-Sulfinopyruvate + L-Glutamate  (cytosol)
   Genes: CCNA_01603

8. D-cysteine desulfhydrase, EC 4.4.1.15
   D-Cysteine + H2O -> Hydrogen sulfide + Ammonium + Pyruvate  (cytosol)
   Genes: CCNA_02112

9. Sulfate adenyltransferase, EC 2.7.7.4
   ATP + GTP + H2O + Sulfate -> Adenosine 5'-phosphosulfate + GDP + Phosphate + Diphosphate  (cytosol)
   Genes: CCNA_01550 or (CCNA_01549 and CCNA_01550)

10. Adenylyl-sulfate kinase, EC 2.7.1.25
   Adenosine 5'-phosphosulfate + ATP -> ADP + H+ + 3'-Phosphoadenylyl sulfate  (cytosol)
   Genes: CCNA_01549 and CCNA_01550

11. Phosphoadenylyl-sulfate reductase (thioredoxin), EC 1.8.4.8
   3'-Phosphoadenylyl sulfate + Reduced thioredoxin -> 2 H+ + Adenosine 3',5'-bisphosphate + Sulfite + Oxidized thioredoxin  (cytosol)
   Genes: CCNA_00109 or CCNA_01179 or CCNA_03653

12. 3',5'-bisphosphate nucleotidase, EC 3.1.3.7, 3.1.3.97
   H2O + Adenosine 3',5'-bisphosphate -> AMP + Phosphate  (cytosol)
   Genes: CCNA_00310 or CCNA_02077 or CCNA_03582

13. Sulfite reductase (NADPH2), EC 1.8.1.2
   5 H+ + 3 NADPH + Sulfite -> 3 H2O + Hydrogen sulfide + 3 NADP+  (cytosol)
   Genes: CCNA_01177 or CCNA_01860 or (CCNA_01177 and CCNA_03159)

14. Phosphoadenylyl-sulfate reductase (glutaredoxin), EC 1.8.4.8
   Glutaredoxin (reduced) + 3'-Phosphoadenylyl sulfate -> Glutaredoxin (oxidized) + 2 H+ + Adenosine 3',5'-bisphosphate + Sulfite  (cytosol)
   Genes: CCNA_00872 or CCNA_02591

15. Serine O-acetyltransferase, EC 2.3.1.30
   Acetyl-CoA + L-Serine <-> O-Acetyl-L-serine + CoA  (cytosol)
   Genes: CCNA_02734

Subsystem: Cysteine Metabolism